Pathway: Citrate cycle (TCA cycle) - Pseudomonas aeruginosa LESB58
KEGG pathway pag00020
Organism: Pseudomonas aeruginosa LESB58 (Prokaryotes > Bacteria > other Gammaproteobacteria > Pseudomonas)
The steps and any description are KEGG's general ones. This genome's genes are matched to them by orthology.
Class: Metabolism > Carbohydrate metabolism

The citrate cycle (TCA cycle, Krebs cycle) is an important aerobic pathway for the final steps of the oxidation of carbohydrates and fatty acids. The cycle starts with acetyl-CoA, the activated form of acetate, derived from glycolysis and pyruvate oxidation for carbohydrates and from beta oxidation of fatty acids. The two-carbon acetyl group in acetyl-CoA is transferred to the four-carbon compound of oxaloacetate to form the six-carbon compound of citrate. In a series of reactions two carbons in citrate are oxidized to CO2 and the reaction pathway supplies NADH for use in the oxidative phosphorylation and other metabolic processes. The pathway also supplies important precursor metabolites including 2-oxoglutarate. At the end of the cycle the remaining four-carbon part is transformed back to oxaloacetate. According to the genome sequence data, many organisms seem to lack genes for the full cycle, but contain genes for specific segments.

Citrate cycle (TCA cycle, Krebs cycle) (module M00009, complete in this genome):
1) Acetyl-CoA + Oxaloacetate <=> Citrate. Citrate + CoA <=> Acetyl-CoA + H2O + Oxaloacetate (R00351, EC 2.3.3.1, 2.3.3.5). Catalysed by citrate synthase: gltA (PLES_37471); 2-methylcitrate synthase: prpC (PLES_45471).
2) Citrate <=> Isocitrate. Citrate <=> cis-Aconitate + H2O (R01325, EC 4.2.1.3). Catalysed by aconitate hydratase: acnA (PLES_37671); aconitate hydratase 2 / 2-methylisocitrate dehydratase: acnB (PLES_35421). Then: Isocitrate <=> cis-Aconitate + H2O (R01900, EC 4.2.1.3). Catalysed by aconitate hydratase: acnA; aconitate hydratase 2 / 2-methylisocitrate dehydratase: acnB. Alternatively: Citrate <=> Isocitrate (R01324, EC 4.2.1.3). Catalysed by aconitate hydratase: acnA; aconitate hydratase 2 / 2-methylisocitrate dehydratase: acnB.
3) Isocitrate => 2-Oxoglutarate. Isocitrate + NADP+ <=> Oxalosuccinate + NADPH + H+ (R01899, EC 1.1.1.42). Catalysed by isocitrate dehydrogenase: idh (PLES_24811), icd (PLES_24821). Then: Oxalosuccinate <=> 2-Oxoglutarate + CO2 (R00268, EC 1.1.1.42). Catalysed by isocitrate dehydrogenase: idh, icd. Alternatively: Isocitrate + NADP+ <=> 2-Oxoglutarate + CO2 + NADPH + H+ (R00267, EC 1.1.1.42). Catalysed by isocitrate dehydrogenase: idh, icd.
4) 2-Oxoglutarate + Enzyme N6-(lipoyl)lysine => [Dihydrolipoyllysine-residue succinyltransferase] S-succinyldihydrolipoyllysine. 2-Oxoglutarate + Thiamin diphosphate <=> 3-Carboxy-1-hydroxypropyl-ThPP + CO2 (R00621, EC 1.2.4.2). Catalysed by 2-oxoglutarate dehydrogenase E1 component: sucA (PLES_37421). Then: 3-Carboxy-1-hydroxypropyl-ThPP + Enzyme N6-(lipoyl)lysine <=> [Dihydrolipoyllysine-residue succinyltransferase] S-succinyldihydrolipoyllysine + Thiamin diphosphate (R03316, EC 1.2.4.2). Catalysed by 2-oxoglutarate dehydrogenase E1 component: sucA. Alternatively: 2-Oxoglutarate + Enzyme N6-(lipoyl)lysine <=> [Dihydrolipoyllysine-residue succinyltransferase] S-succinyldihydrolipoyllysine + CO2 (R01700, EC 1.2.4.2). Catalysed by 2-oxoglutarate dehydrogenase E1 component: sucA.
5) [Dihydrolipoyllysine-residue succinyltransferase] S-succinyldihydrolipoyllysine <=> Succinyl-CoA + Enzyme N6-(dihydrolipoyl)lysine. Succinyl-CoA + Enzyme N6-(dihydrolipoyl)lysine <=> CoA + [Dihydrolipoyllysine-residue succinyltransferase] S-succinyldihydrolipoyllysine (R02570, EC 2.3.1.61). Catalysed by 2-oxoglutarate dehydrogenase E2 component (dihydrolipoamide succinyltransferase): sucB (PLES_37411).
6) Enzyme N6-(dihydrolipoyl)lysine <=> Enzyme N6-(lipoyl)lysine. Enzyme N6-(dihydrolipoyl)lysine + NAD+ <=> Enzyme N6-(lipoyl)lysine + NADH + H+ (R07618, EC 1.8.1.4). Catalysed by dihydrolipoyl dehydrogenase: PLES_26171, lpdV (PLES_30541), lpdG (PLES_37401), lpd3 (PLES_52141).
7) Succinyl-CoA <=> Succinate. ATP + Succinate + CoA <=> ADP + Orthophosphate + Succinyl-CoA (R00405, EC 6.2.1.5). Catalysed by succinyl-CoA synthetase alpha subunit: sucD (PLES_37381); succinyl-CoA synthetase beta subunit: sucC (PLES_37391). Alternatively: Succinyl-CoA + Acetate <=> Acetyl-CoA + Succinate (R10343, EC 2.8.3.18). Catalysed by succinyl-CoA:acetate CoA-transferase: PLES_58401.
8) Succinate <=> Fumarate. Quinone + Succinate <=> Hydroquinone + Fumarate (R02164, EC 1.3.5.1). Catalysed by succinate dehydrogenase flavoprotein subunit: sdhA (PLES_37441); succinate dehydrogenase iron-sulfur subunit: sdhB (PLES_37431); succinate dehydrogenase cytochrome b subunit: sdhC (PLES_37461); succinate dehydrogenase membrane anchor subunit: sdhD (PLES_37451).
9) Fumarate <=> (S)-Malate. (S)-Malate <=> Fumarate + H2O (R01082, EC 4.2.1.2). Catalysed by fumarate hydratase, class I: PLES_47111; fumarate hydratase, class II: fumC2 (PLES_44641), fumC1 (PLES_48491).
10) (S)-Malate => Oxaloacetate. (S)-Malate + Quinone <=> Oxaloacetate + Hydroquinone (R00361, EC 1.1.5.4). Catalysed by malate dehydrogenase (quinone): mqoA (PLES_16081), mqoB (PLES_50261).

Pyruvate oxidation, pyruvate => acetyl-CoA (module M00307, complete in this genome):
1) Pyruvate + Thiamin diphosphate => 2-(alpha-Hydroxyethyl)thiamine diphosphate. Pyruvate + Thiamin diphosphate <=> 2-(alpha-Hydroxyethyl)thiamine diphosphate + CO2 (R00014, EC 1.2.4.1). Catalysed by pyruvate dehydrogenase E1 component: aceE (PLES_54041).
2) 2-(alpha-Hydroxyethyl)thiamine diphosphate + Enzyme N6-(lipoyl)lysine <=> [Dihydrolipoyllysine-residue acetyltransferase] S-acetyldihydrolipoyllysine + Thiamin diphosphate (R03270, EC 1.2.4.1). Catalysed by pyruvate dehydrogenase E1 component: aceE.
3) [Dihydrolipoyllysine-residue acetyltransferase] S-acetyldihydrolipoyllysine <=> Acetyl-CoA + Enzyme N6-(dihydrolipoyl)lysine. Acetyl-CoA + Enzyme N6-(dihydrolipoyl)lysine <=> CoA + [Dihydrolipoyllysine-residue acetyltransferase] S-acetyldihydrolipoyllysine (R02569, EC 2.3.1.12). Catalysed by pyruvate dehydrogenase E2 component (dihydrolipoyllysine-residue acetyltransferase): PLES_07751, aceF (PLES_54051).
Alternative to steps 1-3: Pyruvate => Acetyl-CoA. Pyruvate + CoA + NAD+ <=> Acetyl-CoA + CO2 + NADH + H+ (R00209, EC 1.2.1.104). Catalysed by pyruvate dehydrogenase E1 component: aceE; dihydrolipoyl dehydrogenase: PLES_26171, lpdV, lpdG, lpd3; pyruvate dehydrogenase E2 component (dihydrolipoyllysine-residue acetyltransferase): PLES_07751, aceF.
4) Enzyme N6-(dihydrolipoyl)lysine <=> Enzyme N6-(lipoyl)lysine. Reaction R07618 (PLES_26171, lpdV, lpdG, lpd3), as in step 6 of module M00009.

Further reactions:
Oxaloacetate => Phosphoenolpyruvate. ATP + Oxaloacetate <=> ADP + Phosphoenolpyruvate + CO2 (R00341, EC 4.1.1.49). Catalysed by phosphoenolpyruvate carboxykinase (ATP): pckA (PLES_55861).
Pyruvate => Oxaloacetate. ATP + Pyruvate + HCO3- <=> ADP + Orthophosphate + Oxaloacetate (R00344, EC 6.4.1.1). Catalysed by pyruvate carboxylase subunit A: PLES_58311; pyruvate carboxylase subunit B: PLES_58301.

Compounds on the reference map, across all species:
Pyruvate; Acetyl-CoA; 2-Oxoglutarate; Oxaloacetate; Succinate; Thiamin diphosphate; Phosphoenolpyruvate; Succinyl-CoA; Fumarate; (S)-Malate; Citrate; Isocitrate; cis-Aconitate; 2-(alpha-Hydroxyethyl)thiamine diphosphate; Oxalosuccinate; 3-Carboxy-1-hydroxypropyl-ThPP; Enzyme N6-(lipoyl)lysine; Enzyme N6-(dihydrolipoyl)lysine; [Dihydrolipoyllysine-residue succinyltransferase] S-succinyldihydrolipoyllysine; [Dihydrolipoyllysine-residue acetyltransferase] S-acetyldihydrolipoyllysine

Modules complete in this genome:
Citrate cycle, first carbon oxidation, oxaloacetate => 2-oxoglutarate (M00010)
Citrate cycle, second carbon oxidation, 2-oxoglutarate => oxaloacetate (M00011)
Gluconeogenesis, oxaloacetate => fructose-6P (M00003)
Citrate cycle (TCA cycle, Krebs cycle) (M00009)
Pyruvate oxidation, pyruvate => acetyl-CoA (M00307)
Methylcitrate cycle (M00982)

Related pathways:
Glycolysis / Gluconeogenesis; Ascorbate and aldarate metabolism; Fatty acid biosynthesis; Fatty acid degradation; Oxidative phosphorylation; Arginine biosynthesis; Alanine, aspartate and glutamate metabolism; Valine, leucine and isoleucine degradation; Tyrosine metabolism; D-Amino acid metabolism; Glyoxylate and dicarboxylate metabolism
